Plant polysaccharide degradation in Plesiomonas shigelloides 302 73
Subsystem of AGORA2 Plesiomonas shigelloides 302 73, a genome-scale metabolic model of Plesiomonas shigelloides 302 73, version 2.01. It holds 3 reactions and 1 gene.
Reactions are grouped by the subsystem they have in other AGORA2 strains.

1. a-galactosidase (melibiose) (GALS3), EC 3.2.1.22
   Water + Melibiose => D-Galactose + D-glucose  (cytoplasm)
   Genes: g.31988.CDS.1040

2. a-galactosidase (stachyose) (STYSGH), EC 3.2.1.22
   Water + Stachyose <=> D-Galactose + Raffinose  (cytoplasm)
   Genes: g.31988.CDS.1040

3. Raffinose galactohydrolase (RAFGH), EC 3.2.1.22
   Water + Raffinose => D-Galactose + Sucrose  (cytoplasm)
   Genes: g.31988.CDS.1040